Cardiolipin Biosynthesis CL(15:0/i-15:0/17:0/20:0) (SMP0222880)

Organism: Homo sapiens
Category: Metabolite Pathway / Metabolic

Description:
Cardiolipin (CL) is an important component of the inner mitochondrial membrane where it constitutes about 20% of the total lipid composition. It is essential for the optimal function of numerous enzymes that are involved in mitochondrial energy metabolism (Wikipedia). Cardiolipin biosynthesis occurs mainly in the mitochondria, but there also exists an alternative synthesis route for CDP-diacylglycerol that takes place in the endoplasmic reticulum. This second route may supplement this pathway. All membrane-localized enzymes are coloured dark green in the image. First, dihydroxyacetone phosphate (or glycerone phosphate) from glycolysis is used by the cytosolic enzyme glycerol-3-phosphate dehydrogenase [NAD(+)] to synthesize sn-glycerol 3-phosphate. Second, the mitochondrial outer membrane enzyme glycerol-3-phosphate acyltransferase esterifies an acyl-group to the sn-1 position of sn-glycerol 3-phosphate to form 1-acyl-sn-glycerol 3-phosphate (lysophosphatidic acid or LPA). Third, the enzyme 1-acyl-sn-glycerol-3-phosphate acyltransferase converts LPA into phosphatidic acid (PA or 1,2-diacyl-sn-glycerol 3-phosphate) by esterifying an acyl-group to the sn-2 position of the glycerol backbone. PA is then transferred to the inner mitochondrial membrane to continue cardiolipin synthesis. Fourth, magnesium-dependent phosphatidate cytidylyltransferase catalyzes the conversion of PA into CDP-diacylglycerol. Fifth, CDP-diacylglycerol--glycerol-3-phosphate 3-phosphatidyltransferase synthesizes phosphatidylglycerophosphate (PGP). Sixth, phosphatidylglycerophosphatase and protein-tyrosine phosphatase dephosphorylates PGP to form phosphatidylglycerol (PG). Last, cardiolipin synthase catalyzes the synthesis of cardiolipin by transferring a phosphatidyl group from a second CDP-diacylglycerol to PG. It requires a divalent metal cation cofactor.

Proteins:
Glycerol-3-phosphate dehydrogenase [NAD(+)], cytoplasmic (GPD1, P21695); 1-Acyl-sn-glycerol-3-phosphate acyltransferase epsilon (AGPAT5, Q9NUQ2); Phosphatidate cytidylyltransferase 2 (CDS2, O95674); CDP-diacylglycerol--glycerol-3-phosphate 3-phosphatidyltransferase, mitochondrial (PGS1, Q32NB8); Phosphatidylglycerophosphatase and protein-tyrosine phosphatase 1 (PTPMT1, Q8WUK0); Cardiolipin synthase (CRLS1, Q9UJA2); Glycerol-3-phosphate acyltransferase

Genes in the diagram:
GPAM

Metabolites:
CDP-DG(15:0/15:0); Coenzyme A; Cytidine monophosphate; Cytidine triphosphate; Dihydroxyacetone phosphate; Glycerol 3-phosphate; Hydrogen Ion; LysoPA(15:0/0:0); NAD; NADH; Oleoyl-CoA; PA(15:0/15:0); PG(16:0/16:0); PGP(15:0/15:0); Phosphate; Pyrophosphate; Tetradecanoyl-CoA ; Water

Reactions among these elements:
1. Dihydroxyacetone phosphate + NADH => Glycerol 3-phosphate + NAD; catalysed by Glycerol-3-phosphate dehydrogenase [NAD(+)], cytoplasmic (GPD1)
2. CDP-DG(15:0/15:0) + Glycerol 3-phosphate => PGP(15:0/15:0) + Cytidine monophosphate; catalysed by CDP-diacylglycerol--glycerol-3-phosphate 3-phosphatidyltransferase, mitochondrial

References:
PMID 16678169, PMID 21173190, PMID 22409430, PMID 18238778, PMID 16460752, PMID 24549054, PMID 7772607, PMID 14702039, PMID 17974005